A KEGG organism pathway
Organism: Tatumella sp. TA1 (Prokaryotes > Bacteria > Enterobacteria > Tatumella)
Projected from a reference pathway through KEGG orthologs, so not all of it need apply to this organism.
Only part of this genome's gene assignments is listed here.

Reaction sequence 1 (genes listed for only part of it):
Step 1: AMP => IMP. Reaction R00181.
Step 2: IMP => Inosine. IMP + H2O <=> Inosine + Orthophosphate (R01126, EC 3.1.3.5). Catalysed by 5'-nucleotidase: EFZ10_04445; 5'/3'-nucleotidase: surE (EFZ10_03265).
Step 3: From the substrate of step 1: AMP => Adenosine. AMP + H2O <=> Adenosine + Orthophosphate (R00183, EC 3.1.3.5). Catalysed by 5'-nucleotidase: EFZ10_04445; 5'/3'-nucleotidase: surE.
Step 4: Adenosine => Inosine. Adenosine + H2O <=> Inosine + Ammonia (R01560, EC 3.5.4.4). Catalysed by adenosine deaminase: EFZ10_07690; purine-nucleoside/S-methyl-5'-thioadenosine phosphorylase / adenosine deaminase: pgeF (EFZ10_11190).
Step 5: Inosine <=> Hypoxanthine. Inosine + Orthophosphate <=> Hypoxanthine + alpha-D-Ribose 1-phosphate (R01863, EC 2.4.2.1). Catalysed by purine-nucleoside phosphorylase: deoD (EFZ10_13175); purine-nucleoside/S-methyl-5'-thioadenosine phosphorylase / adenosine deaminase: pgeF.
Step 6: Hypoxanthine => Xanthine. Reaction R01768 or R01769.
Step 7: Xanthine => Urate. Reaction R02103 or R02107.

Reaction sequence 2 (genes listed for only part of it):
Step 1: GMP => Guanosine. GMP + H2O <=> Guanosine + Orthophosphate (R01227, EC 3.1.3.5). Catalysed by 5'-nucleotidase: EFZ10_04445; 5'/3'-nucleotidase: surE.
Step 2: Guanosine <=> Guanine. Guanosine + Orthophosphate <=> Guanine + alpha-D-Ribose 1-phosphate (R02147, EC 2.4.2.1). Catalysed by purine-nucleoside phosphorylase: deoD; purine-nucleoside/S-methyl-5'-thioadenosine phosphorylase / adenosine deaminase: pgeF.
Step 3: Guanine => Xanthine. Guanine + H2O <=> Xanthine + Ammonia (R01676, EC 3.5.4.3). Catalysed by guanine deaminase: guaD (EFZ10_07335).
Step 4: Xanthine => Urate. Reaction R02103 or R02107.

Reaction sequence 3 (genes listed for only part of it):
Step 1: IMP => Xanthosine 5'-phosphate. IMP + NAD+ + H2O <=> Xanthosine 5'-phosphate + NADH + H+ (R01130, EC 1.1.1.205). Catalysed by IMP dehydrogenase: guaB (EFZ10_10370).
Step 2: Xanthosine 5'-phosphate => GMP. Reaction R01230 or R01231.
Step 3: GMP <=> GDP. ATP + GMP <=> ADP + GDP (R00332, EC 2.7.4.8). Catalysed by guanylate kinase: EFZ10_15280.
Step 4: GDP <=> GTP. Reaction R00330.

Further reactions:
N6-(1,2-Dicarboxyethyl)-AMP => AMP. N6-(1,2-Dicarboxyethyl)-AMP <=> Fumarate + AMP (R01083, EC 4.3.2.2). Catalysed by adenylosuccinate lyase: EFZ10_05990.
UTP => CTP. ATP + UTP + Ammonia <=> ADP + Orthophosphate + CTP (R00571, EC 6.3.4.2). Catalysed by CTP synthase: pyrG (EFZ10_11830).
UTP => CTP. ATP + UTP + L-Glutamine + H2O <=> ADP + Orthophosphate + CTP + L-Glutamate (R00573, EC 6.3.4.2). Catalysed by CTP synthase: pyrG.
Hypoxanthine => IMP. IMP + Diphosphate <=> Hypoxanthine + 5-Phospho-alpha-D-ribose 1-diphosphate (R01132, EC 2.4.2.8). Catalysed by hypoxanthine phosphoribosyltransferase: hpt (EFZ10_11740).
dGMP => Deoxyguanosine. dGMP + H2O <=> Deoxyguanosine + Orthophosphate (R01968, EC 3.1.3.5). Catalysed by 5'-nucleotidase: EFZ10_04445; 5'/3'-nucleotidase: surE.
Deoxyguanosine <=> Guanine. Deoxyguanosine + Orthophosphate <=> Guanine + 2-Deoxy-D-ribose 1-phosphate (R01969, EC 2.4.2.1). Catalysed by purine-nucleoside phosphorylase: deoD.
Guanine => GMP. GMP + Diphosphate <=> Guanine + 5-Phospho-alpha-D-ribose 1-diphosphate (R01229, EC 2.4.2.22, 2.4.2.8). Catalysed by hypoxanthine phosphoribosyltransferase: hpt; xanthine phosphoribosyltransferase: EFZ10_11280.
dGMP <=> dGDP. ATP + dGMP <=> ADP + dGDP (R02090, EC 2.7.4.8). Catalysed by guanylate kinase: EFZ10_15280.
UMP => Uridine. UMP + H2O <=> Uridine + Orthophosphate (R00963, EC 3.1.3.5). Catalysed by 5'-nucleotidase: EFZ10_04445; 5'/3'-nucleotidase: surE.
CMP => Cytidine. CMP + H2O <=> Cytidine + Orthophosphate (R00511, EC 3.1.3.5). Catalysed by 5'-nucleotidase: EFZ10_04445; 5'/3'-nucleotidase: surE.
dUMP => Deoxyuridine. dUMP + H2O <=> Deoxyuridine + Orthophosphate (R02102, EC 3.1.3.5). Catalysed by 5'-nucleotidase: EFZ10_04445; 5'/3'-nucleotidase: surE.
Deoxyuridine => dUMP. ATP + Deoxyuridine <=> ADP + dUMP (R02099, EC 2.7.1.21). Catalysed by thymidine kinase: EFZ10_06930.
dCMP => Deoxycytidine. dCMP + H2O <=> Deoxycytidine + Orthophosphate (R01664, EC 3.1.3.5). Catalysed by 5'-nucleotidase: EFZ10_04445; 5'/3'-nucleotidase: surE.
dCTP => dUTP. dCTP + H2O <=> dUTP + Ammonia (R02325, EC 3.5.4.13). Catalysed by dCTP deaminase: EFZ10_09120.
dTMP => Thymidine. dTMP + H2O <=> Thymidine + Orthophosphate (R01569, EC 3.1.3.5). Catalysed by 5'-nucleotidase: EFZ10_04445; 5'/3'-nucleotidase: surE.
Thymidine => dTMP. ATP + Thymidine <=> ADP + dTMP (R01567, EC 2.7.1.21). Catalysed by thymidine kinase: EFZ10_06930.
Inosine <=> IMP. ATP + Inosine <=> ADP + IMP (R01131, EC 2.7.1.73). Catalysed by inosine kinase: EFZ10_04025.
Adenosine <=> Adenine. Adenosine + Orthophosphate <=> Adenine + alpha-D-Ribose 1-phosphate (R01561, EC 2.4.2.1). Catalysed by purine-nucleoside phosphorylase: deoD; purine-nucleoside/S-methyl-5'-thioadenosine phosphorylase / adenosine deaminase: pgeF.
Xanthine => Xanthosine 5'-phosphate. Xanthosine 5'-phosphate + Diphosphate <=> Xanthine + 5-Phospho-alpha-D-ribose 1-diphosphate (R02142, EC 2.4.2.22, 2.4.2.8). Catalysed by hypoxanthine phosphoribosyltransferase: hpt; xanthine phosphoribosyltransferase: EFZ10_11280.
Xanthosine 5'-phosphate => Xanthosine. Xanthosine 5'-phosphate + H2O <=> Xanthosine + Orthophosphate (R02719, EC 3.1.3.5). Catalysed by 5'-nucleotidase: EFZ10_04445; 5'/3'-nucleotidase: surE.
Xanthosine <=> Xanthine. Xanthosine + Orthophosphate <=> Xanthine + alpha-D-Ribose 1-phosphate (R02297, EC 2.4.2.1). Catalysed by purine-nucleoside phosphorylase: deoD.
Guanosine <=> GMP. ATP + Guanosine <=> ADP + GMP (R01228, EC 2.7.1.73). Catalysed by inosine kinase: EFZ10_04025.
XTP => Xanthosine 5'-phosphate. XTP + H2O <=> Xanthosine 5'-phosphate + Diphosphate (R02720, EC 3.6.1.66). Catalysed by XTP/dITP diphosphohydrolase: rdgB (EFZ10_12555).
dITP => 2'-Deoxyinosine 5'-phosphate. dITP + H2O <=> 2'-Deoxyinosine 5'-phosphate + Diphosphate (R03531, EC 3.6.1.66). Catalysed by XTP/dITP diphosphohydrolase: rdgB.
2'-Deoxyinosine 5'-phosphate => Deoxyinosine. 2'-Deoxyinosine 5'-phosphate + H2O <=> Deoxyinosine + Orthophosphate (R12958, EC 3.1.3.5). Catalysed by 5'-nucleotidase: EFZ10_04445; 5'/3'-nucleotidase: surE.
Deoxyinosine <=> Hypoxanthine. Deoxyinosine + Orthophosphate <=> Hypoxanthine + 2-Deoxy-D-ribose 1-phosphate (R02748, EC 2.4.2.1). Catalysed by purine-nucleoside phosphorylase: deoD.
dAMP => Deoxyadenosine. dAMP + H2O <=> Deoxyadenosine + Orthophosphate (R02088, EC 3.1.3.5). Catalysed by 5'-nucleotidase: EFZ10_04445; 5'/3'-nucleotidase: surE.
Deoxyadenosine => Deoxyinosine. Deoxyadenosine + H2O <=> Deoxyinosine + Ammonia (R02556, EC 3.5.4.4). Catalysed by adenosine deaminase: EFZ10_07690.
Deoxyadenosine <=> Adenine. Deoxyadenosine + Orthophosphate <=> Adenine + 2-Deoxy-D-ribose 1-phosphate (R02557, EC 2.4.2.1). Catalysed by purine-nucleoside phosphorylase: deoD.

The pathway described above: Nucleotide metabolism - Tatumella sp. TA1
KEGG pathway tatu01232
Class: Pathway map

Modules complete in this genome:
Adenine ribonucleotide biosynthesis, IMP => ADP,ATP (M00049)
